Valine, leucine and isoleucine degradation in Mycolicibacterium wolinskyi
Subsystem of 59750.5 (emmamglass/ProbioticsAndWomensHealth), a genome-scale metabolic model of Mycolicibacterium wolinskyi. It holds 22 reactions and 153 genes.
The model file names no subsystems; reactions are grouped by the subsystem or pathway that their identifiers have in BiGG, VMH, KEGG or MetaCyc, so a group may be only a fragment of its pathway.
The model names genes by KEGG entries, such as bxe:Bxe_C0702. These are probably homologs, not this organism's own genes.

1. Isovaleryl-Coa Dehydrogenase, EC 1.3.8.4, 1.3.99.10, 1.3.99.3
   Isovaleryl-CoA + FAD ⇌ Dimethylacryloyl-CoA + FADH2  (cytosol)
   Genes: bxe:Bxe_C0702 or rrs:RoseRS_2972 or sand:H3309_14440 or rpa:RPA1710 or mgo:AFA91_28680 or mfj:MFLOJ_12320 or mft:XA26_42280 or msm:MSMEG_4826 or rpa:RPA1709 or psed:DM292_18140 or mdx:BTO20_07320 or rpa:RPA4799 or reh:H16_B0722 or dpc:A6048_02540 or myv:G155_00435 or eke:EK0264_09235 or gor:KTR9_2786 or not:C7W88_10965 or myv:G155_10110 or psey:GU243_03785 or mgo:AFA91_09830 or rhb:NY08_2081 or fal:FRAAL2621 or fre:Franean1_4497 or mdu:MDUV_07610 or mmi:MMAR_3982 or rpd:RPD_4007 or rpt:Rpal_1908 or brk:CWS35_35550 or mcb:Mycch_5799 or mhas:MHAS_01396 or mtuc:J113_21320 or mft:XA26_42240 or rpa:RPA4798 or myv:G155_09760 or psee:FRP1_20730 or rpc:RPC_2197 or mft:XA26_13360 or mab:MAB_2085 or mit:OCO_13750 or boz:DBV39_08730

2. Enoyl-Coa Hydratase, 3-Hydroxyisovaleryl-Coa Forming, EC 4.2.1.17
   H2O + Dimethylacryloyl-CoA ⇌ 3-Hydroxyisovaleryl-CoA  (cytosol)
   Genes: mdx:BTO20_11995 or mgo:AFA91_27895 or mdx:BTO20_11110 or mdx:BTO20_33535 or mdx:BTO20_08115 or mft:XA26_42660 or msm:MSMEG_5495 or msb:LJ00_08695 or mdx:BTO20_24190 or mdx:BTO20_04810 or mcht:MCHIJ_42380 or paut:Pdca_44060 or myv:G155_06205 or mmal:CKJ54_03765 or mdx:BTO20_30955 or myv:G155_28395 or mft:XA26_11260 or mft:XA26_47150 or mrh:MycrhN_6191 or msa:Mycsm_00965 or msa:Mycsm_02105 or myv:G155_14235 or myv:G155_10005 or mft:XA26_19940 or msm:MSMEG_1390 or myv:G155_22525 or sdf:ACG33_12435 or mgo:AFA91_10785 or pcr:Pcryo_1234 or mdx:BTO20_31090 or myv:G155_12375 or msm:MSMEG_1331 or dih:G7047_23800 or dex:HWD60_13890 or myv:G155_20775

3. Beta-Methylcrotonyl-Coa Carboxylase, EC 6.4.1.4
   ATP + H2CO3 + Dimethylacryloyl-CoA → 3-Methylglutaconyl-CoA + ADP + Phosphate + H+  (cytosol)
   Genes: pbf:CFX0092_A2467 or myv:G155_20215

4. (S)-3-Hydroxyisobutyryl-CoA hydro-lyase, EC 4.2.1.17
   Methacrylyl-CoA + H2O ⇌ (S)-3-Hydroxyisobutyryl-CoA  (cytosol)
   Genes: mdx:BTO20_11995 or mgo:AFA91_27895 or mdx:BTO20_11110 or mdx:BTO20_33535 or mdx:BTO20_08115 or mft:XA26_42660 or msm:MSMEG_5495 or msb:LJ00_08695 or mdx:BTO20_24190 or mdx:BTO20_04810 or mcht:MCHIJ_42380 or paut:Pdca_44060 or myv:G155_06205 or mmal:CKJ54_03765 or mdx:BTO20_30955 or myv:G155_28395 or mft:XA26_11260 or mft:XA26_47150 or mrh:MycrhN_6191 or msa:Mycsm_00965 or msa:Mycsm_02105 or myv:G155_14235 or myv:G155_10005 or mft:XA26_19940 or msm:MSMEG_1390 or myv:G155_22525 or sdf:ACG33_12435 or mgo:AFA91_10785 or pcr:Pcryo_1234 or mdx:BTO20_31090 or myv:G155_12375 or msm:MSMEG_1331 or dih:G7047_23800 or dex:HWD60_13890 or myv:G155_20775

5. Unsaturated Acyl-Coa Hydratase, EC 4.2.1.17
   2-methyl-3-hydroxy-butyryl-CoA ⇌ Tiglyl-CoA + H2O  (cytosol)
   Genes: mdx:BTO20_11995 or mgo:AFA91_27895 or mdx:BTO20_11110 or mdx:BTO20_33535 or mdx:BTO20_08115 or mft:XA26_42660 or msm:MSMEG_5495 or msb:LJ00_08695 or mdx:BTO20_24190 or mdx:BTO20_04810 or mcht:MCHIJ_42380 or paut:Pdca_44060 or myv:G155_06205 or mmal:CKJ54_03765 or mdx:BTO20_30955 or myv:G155_28395 or mft:XA26_11260 or mft:XA26_47150 or mrh:MycrhN_6191 or msa:Mycsm_00965 or msa:Mycsm_02105 or myv:G155_14235 or myv:G155_10005 or mft:XA26_19940 or msm:MSMEG_1390 or myv:G155_22525 or sdf:ACG33_12435 or mgo:AFA91_10785 or pcr:Pcryo_1234 or mdx:BTO20_31090 or myv:G155_12375 or msm:MSMEG_1331 or dih:G7047_23800 or dex:HWD60_13890 or myv:G155_20775

6. 3-Hydroxy-2-methylpropanoate:NAD+ oxidoreductase, EC 1.1.1.31, 1.1.1.35
   (2R)-3-hydroxy-2-methylpropanoate + NAD ⇌ (2S)-2-methyl-3-oxopropanoate + NADH + H+  (cytosol)
   Genes: slau:SLA_6496 or myv:G155_07490 or mgo:AFA91_16070 or blut:EW640_11700 or mgo:AFA91_26510 or rub:GBA63_02780 or mdx:BTO20_10615 or ach:Achl_0096 or mft:XA26_11260 or mcht:MCHIJ_28450 or mpa:MAP_0604 or tmb:Thimo_0135 or aer:AERYTH_03730 or bpm:BURPS1710b_0030 or sgv:B1H19_14110 or pnp:IJ22_04600 or rhj:HZY79_16025 or mgo:AFA91_16520 or gei:GEI7407_3675

7. Methylmalonate-Semialdehyde Dehydrogenase (Acylating), EC 1.2.1.27
   NAD + CoA + (2S)-2-methyl-3-oxopropanoate ⇌ NADH + CO2 + Propionyl-CoA  (cytosol)
   Genes: amq:AMETH_3894 or rha:RHA1_ro10225 or msm:MSMEG_1498 or myv:G155_11800

8. Propionyl-Coa Carboxylase, EC 6.4.1.3
   ATP + Propionyl-CoA + H2CO3 → D-methylmalonyl-CoA + ADP + Phosphate + H+  (cytosol)
   Genes: msm:MSMEG_1807 or rbm:TEF_07015 or myv:G155_24330 or mdx:BTO20_26140 or mcb:Mycch_3280 or mft:XA26_41220 or mrh:MycrhN_5168 or cdh:CDB402_2049

9. Methylmalonyl-Coa Epimerase, EC 5.1.99.1
   L-methylmalonyl-CoA ⇌ D-methylmalonyl-CoA  (cytosol)
   Genes: mmc:Mmcs_2857 or msa:Mycsm_04633 or ccup:BKK81_19465 or gdj:Gdia_2610 or cwo:Cwoe_1024 or pfe:PSF113_3608 or abat:CFX1CAM_1020

10. Acetyl-Coa C-Acyltransferase, EC 2.3.1.16, 2.3.1.9
   CoA + 2-Methylacetoacetyl-CoA ⇌ Acetyl-CoA + Propionyl-CoA  (cytosol)
   Genes: mcb:Mycch_4001 or myv:G155_13635 or mav:MAV_3681 or mdx:BTO20_10520 or mft:XA26_42630 or mthn:4412656_01426

11. (2S,3S)-3-hydroxy-2-methylbutanoyl-CoA:NAD+ oxidoreductase, EC 1.1.1.178, 1.1.1.35
   NAD + 2-methyl-3-hydroxy-butyryl-CoA ⇌ 2-Methylacetoacetyl-CoA + NADH + H+  (cytosol)
   Genes: adi:B5T_03344 or sale:EPH95_16455 or mft:XA26_11260 or sure:SporoP32a_04750

12. L-Valine:NAD+ oxidoreductase(deaminating), EC 1.4.1.-, 1.4.1.23, 1.4.1.9
   H2O + NAD + L-Valine ⇌ NADH + NH3 + H+ + 3-Methyl-2-oxobutanoate  (cytosol)
   Genes: gta:BCM27_24780

13. 3-methyl-2-oxobutanoate dehydrogenase, EC 1.2.4.4
   TPP + H+ + 3-Methyl-2-oxobutanoate ⇌ CO2 + 2-Methyl-1-hydroxypropyl-TPP  (cytosol)
   Genes: mdx:BTO20_23020 or phm:PSMK_10410

14. 3-methyl-2-oxobutanoate dehydrogenase, 2-Methyl-1-hydroxypropyl-ThPP transforming, EC 1.2.4.4
   2-Methyl-1-hydroxypropyl-TPP + Lipoamide ⇌ TPP + S-(2-Methylpropionyl)-dihydrolipoamide  (cytosol)
   Genes: mdx:BTO20_23020 or phm:PSMK_10410

15. 3-methyl-2-oxobutanoate dehydrogenase, 4-Methyl-2-oxopentanoate transforming, EC 1.2.4.4
   4MOP + TPP + H+ ⇌ 3-Methyl-1-hydroxybutyl-TPP + CO2  (cytosol)
   Genes: mdx:BTO20_23020 or phm:PSMK_10410

16. 3-methyl-2-oxobutanoate dehydrogenase, 3-Methyl-2-oxopentanoate transforming, EC 1.2.4.4
   3MOP + TPP + H+ ⇌ 2-Methyl-1-hydroxybutyl-TPP + CO2  (cytosol)
   Genes: mdx:BTO20_23020 or phm:PSMK_10410

17. Valine Transaminase, EC 2.6.1.42, 2.6.1.6
   2-Oxoglutarate + L-Valine ⇌ L-Glutamate + 3-Methyl-2-oxobutanoate  (cytosol)
   Genes: myv:G155_18295 or msa:Mycsm_00269

18. L-3-Amino-isobutanoate:2-oxoglutarate aminotransferase, EC 2.6.1.22
   2-Oxoglutarate + L-3-Amino-isobutyrate ⇌ L-Glutamate + 3-Oxo-2-methylpropanoate  (cytosol)
   Genes: myv:G155_13470 or mva:Mvan_1858 or mdx:BTO20_33290

19. Isoleucine Transaminase, EC 2.6.1.42
   L-Isoleucine + 2-Oxoglutarate ⇌ L-Glutamate + 3MOP  (cytosol)
   Genes: myv:G155_18295 or msa:Mycsm_00269

20. BRANCHED-CHAINAMINOTRANSFERLEU-RXN, EC 2.6.1.42, 2.6.1.6, 2.6.1.67
   L-Leucine + 2-Oxoglutarate ⇌ L-Glutamate + 4MOP  (cytosol)
   Genes: myv:G155_18295 or msa:Mycsm_00269

21. (S)-Methylmalonate semialdehyde:NAD+ oxidoreductase, EC 1.2.1.3
   3-Oxo-2-methylpropanoate + H2O + NAD ⇌ NADH + 2 H+ + Methylmalonate  (cytosol)
   Genes: mft:XA26_41770 or myv:G155_20525 or mft:XA26_28610 or mauu:NCTC10437_02728 or mft:XA26_02710 or msb:LJ00_08790 or myv:G155_12000 or bxe:Bxe_B1418 or myo:OEM_34260 or amd:AMED_7134 or myv:G155_10815 or cnc:CNE_BB1p05400 or myv:G155_01350 or mdx:BTO20_30810 or rhod:AOT96_30700 or bxe:Bxe_A0172

22. (R)-Methylmalonyl-Coa Coa-Carbonylmutase, EC 5.4.99.2
   L-methylmalonyl-CoA ⇌ Succinyl-CoA  (cytosol)
   Genes: msm:MSMEG_4881 or msm:MSMEG_4880 or lis:LIL_20263 or myv:G155_14340 or msm:MSMEG_3159